Pathway: Carbon metabolism - Nocardioides lacus
KEGG pathway nlb01200
Organism: Nocardioides lacus (Prokaryotes > Bacteria > Actinomycetota > Nocardioides)
Projected from a reference pathway through KEGG orthologs, so not all of it need apply to this organism.
Only part of this genome's gene assignments is listed here.
Class: Pathway map

Carbon metabolism is the most basic aspect of life. This map presents an overall view of central carbon metabolism, where the number of carbons is shown for each compound denoted by a circle, excluding a cofactor (CoA, CoM, THF, or THMPT) that is replaced by an asterisk. The map contains carbon utilization pathways of glycolysis (map00010), pentose phosphate pathway (map00030), and citrate cycle (map00020), and six known carbon fixation pathways (map00710 and map00720) as well as some pathways of methane metabolism (map00680). The six carbon fixation pathways are: (1) reductive pentose phosphate cycle (Calvin cycle) in plants and cyanobacteria that perform oxygenic photosynthesis, (2) reductive citrate cycle in photosynthetic green sulfur bacteria and some chemolithoautotrophs, (3) 3-hydroxypropionate bi-cycle in photosynthetic green nonsulfur bacteria, two variants of 4-hydroxybutyrate pathways in Crenarchaeota called (4) hydroxypropionate-hydroxybutyrate cycle and (5) dicarboxylate-hydroxybutyrate cycle, and (6) reductive acetyl-CoA pathway in methanogenic bacteria.

Pentose phosphate pathway, oxidative phase, glucose-6P => ribulose-5P (module M00006, complete in this genome)
1) beta-D-Glucose 6-phosphate => D-Glucono-1,5-lactone 6-phosphate. beta-D-Glucose 6-phosphate + NADP+ <=> D-Glucono-1,5-lactone 6-phosphate + NADPH + H+ (R02736, EC 1.1.1.363, 1.1.1.49). Catalysed by glucose-6-phosphate 1-dehydrogenase: zwf (P5P86_02650), zwf (P5P86_04335), zwf (P5P86_13060). Alternatively: beta-D-Glucose 6-phosphate + NAD+ <=> D-Glucono-1,5-lactone 6-phosphate + NADH + H+ (R10907, EC 1.1.1.363). Catalysed by glucose-6-phosphate 1-dehydrogenase: zwf.
2) D-Glucono-1,5-lactone 6-phosphate => 6-Phospho-D-gluconate. D-Glucono-1,5-lactone 6-phosphate + H2O <=> 6-Phospho-D-gluconate (R02035, EC 3.1.1.31). Catalysed by 6-phosphogluconolactonase: pgl (P5P86_13070).
3) 6-Phospho-D-gluconate => D-Ribulose 5-phosphate. 6-Phospho-D-gluconate + NADP+ <=> D-Ribulose 5-phosphate + CO2 + NADPH + H+ (R01528, EC 1.1.1.44). Catalysed by 6-phosphogluconate dehydrogenase: gnd (P5P86_01720), gndA (P5P86_15625). Alternatively: 6-Phospho-D-gluconate + NAD+ <=> D-Ribulose 5-phosphate + CO2 + NADH + H+ (R10221, EC 1.1.1.343). Catalysed by 6-phosphogluconate dehydrogenase: gnd, gndA.

Glycolysis, core module involving three-carbon compounds (module M00002, complete in this genome)
1) Glycerone phosphate <=> D-Glyceraldehyde 3-phosphate. D-Glyceraldehyde 3-phosphate <=> Glycerone phosphate (R01015, EC 5.3.1.1). Catalysed by triosephosphate isomerase (TIM): tpiA (P5P86_13085).
2) D-Glyceraldehyde 3-phosphate <=> 3-Phospho-D-glyceroyl phosphate. D-Glyceraldehyde 3-phosphate + Orthophosphate + NAD+ <=> 3-Phospho-D-glyceroyl phosphate + NADH + H+ (R01061, EC 1.2.1.12). Catalysed by glyceraldehyde 3-phosphate dehydrogenase (phosphorylating): gap (P5P86_13095).
3) 3-Phospho-D-glyceroyl phosphate <=> 3-Phospho-D-glycerate. Reaction R01512.
4) 3-Phospho-D-glycerate <=> 2-Phospho-D-glycerate. Reaction R01518.
5) 2-Phospho-D-glycerate <=> Phosphoenolpyruvate. 2-Phospho-D-glycerate <=> Phosphoenolpyruvate + H2O (R00658, EC 4.2.1.11). Catalysed by enolase 1/2/3: eno (P5P86_05820).
6) Phosphoenolpyruvate => Pyruvate. ATP + Pyruvate <=> ADP + Phosphoenolpyruvate (R00200, EC 2.7.1.40). Catalysed by pyruvate kinase: pyk (P5P86_08730).

Pentose phosphate pathway, non-oxidative phase, fructose-6P => ribose-5P (module M00007, complete in this genome)
1) D-Fructose 6-phosphate + D-Glyceraldehyde 3-phosphate <=> D-Erythrose 4-phosphate + D-Xylulose 5-phosphate (R01067, EC 2.2.1.1). Catalysed by transketolase: tkt (P5P86_13045).
2) D-Erythrose 4-phosphate + D-Fructose 6-phosphate <=> Sedoheptulose 7-phosphate + D-Glyceraldehyde 3-phosphate. Sedoheptulose 7-phosphate + D-Glyceraldehyde 3-phosphate <=> D-Erythrose 4-phosphate + D-Fructose 6-phosphate (R08575, EC 2.2.1.2). Catalysed by transaldolase: tal (P5P86_13050).
3) Sedoheptulose 7-phosphate + D-Glyceraldehyde 3-phosphate <=> D-Ribose 5-phosphate + D-Xylulose 5-phosphate (R01641, EC 2.2.1.1). Catalysed by transketolase: tkt.
4) D-Xylulose 5-phosphate <=> D-Ribulose 5-phosphate. Reaction R01529.
5) D-Ribulose 5-phosphate <=> D-Ribose 5-phosphate. D-Ribose 5-phosphate <=> D-Ribulose 5-phosphate (R01056, EC 5.3.1.6). Catalysed by ribose 5-phosphate isomerase B: P5P86_06915.

Entner-Doudoroff pathway, glucose-6P => glyceraldehyde-3P + pyruvate (module M00008, complete in this genome)
1) beta-D-Glucose 6-phosphate => D-Glucono-1,5-lactone 6-phosphate. Reaction R02736 (zwf), as in step 1 of module M00006.
2) D-Glucono-1,5-lactone 6-phosphate => 6-Phospho-D-gluconate. Reaction R02035 (pgl), as in step 2 of module M00006.
3) 6-Phospho-D-gluconate => 2-Dehydro-3-deoxy-6-phospho-D-gluconate. 6-Phospho-D-gluconate <=> 2-Dehydro-3-deoxy-6-phospho-D-gluconate + H2O (R02036, EC 4.2.1.12). Catalysed by phosphogluconate dehydratase: edd (P5P86_04330).
4) 2-Dehydro-3-deoxy-6-phospho-D-gluconate <=> D-Glyceraldehyde 3-phosphate + Pyruvate (R05605, EC 4.1.2.14). Catalysed by 2-dehydro-3-deoxyphosphogluconate aldolase / (4S)-4-hydroxy-2-oxoglutarate aldolase: eda (P5P86_04325).

Reductive pentose phosphate cycle (Calvin cycle) (module M00165, partly present)
1) CO2 + D-Ribulose 1,5-bisphosphate => 3-Phospho-D-glycerate. Reaction R00024.
2) 3-Phospho-D-glycerate <=> 3-Phospho-D-glyceroyl phosphate. Reaction R01512.
3) 3-Phospho-D-glyceroyl phosphate <=> D-Glyceraldehyde 3-phosphate. Reaction R01061 (gap), as in step 2 of module M00002.
4) D-Glyceraldehyde 3-phosphate <=> Glycerone phosphate. Reaction R01015 (tpiA), as in step 1 of module M00002.
5) D-Glyceraldehyde 3-phosphate + Glycerone phosphate <=> D-Fructose 1,6-bisphosphate. D-Fructose 1,6-bisphosphate <=> Glycerone phosphate + D-Glyceraldehyde 3-phosphate (R01068, EC 4.1.2.13). Catalysed by fructose-bisphosphate aldolase, class II: fbaA (P5P86_00180).
6) D-Fructose 1,6-bisphosphate => D-Fructose 6-phosphate. D-Fructose 1,6-bisphosphate + H2O <=> D-Fructose 6-phosphate + Orthophosphate (R00762, EC 3.1.3.11). Catalysed by fructose-1,6-bisphosphatase II: glpX (P5P86_06145).
7) D-Fructose 6-phosphate + D-Glyceraldehyde 3-phosphate <=> D-Erythrose 4-phosphate + D-Xylulose 5-phosphate. Reaction R01067 (tkt), as in step 1 of module M00007.
8) D-Erythrose 4-phosphate + Glycerone phosphate => Sedoheptulose 1,7-bisphosphate. Sedoheptulose 1,7-bisphosphate <=> Glycerone phosphate + D-Erythrose 4-phosphate (R01829, EC 4.1.2.13). Catalysed by fructose-bisphosphate aldolase, class II: fbaA.
9) From the product of step 7: D-Erythrose 4-phosphate + D-Fructose 6-phosphate <=> Sedoheptulose 7-phosphate + D-Glyceraldehyde 3-phosphate. Reaction R08575 (tal), as in step 2 of module M00007.
10) From the product of step 8: Sedoheptulose 1,7-bisphosphate => Sedoheptulose 7-phosphate. Reaction R01845.
11) Sedoheptulose 7-phosphate + D-Glyceraldehyde 3-phosphate <=> D-Ribose 5-phosphate + D-Xylulose 5-phosphate. Reaction R01641 (tkt), as in step 3 of module M00007.
12) D-Ribose 5-phosphate <=> D-Ribulose 5-phosphate. Reaction R01056 (P5P86_06915), as in step 5 of module M00007.
13) From the product of step 11: D-Xylulose 5-phosphate <=> D-Ribulose 5-phosphate. Reaction R01529.
14) D-Ribulose 5-phosphate => D-Ribulose 1,5-bisphosphate. Reaction R01523.

Glycolysis (Embden-Meyerhof pathway), glucose => pyruvate (module M00001, partly present)
1) alpha-D-Glucose => alpha-D-Glucose 6-phosphate. ATP + alpha-D-Glucose <=> ADP + alpha-D-Glucose 6-phosphate (R01786, EC 2.7.1.2). Catalysed by glucokinase: P5P86_13825.
2) alpha-D-Glucose 6-phosphate <=> D-Fructose 6-phosphate (R13199, EC 5.3.1.9). Catalysed by glucose-6-phosphate isomerase: pgi (P5P86_13055).
3) D-Fructose 6-phosphate => D-Fructose 1,6-bisphosphate. Reaction R00756 or R05805.
4) D-Fructose 1,6-bisphosphate <=> Glycerone phosphate + D-Glyceraldehyde 3-phosphate. Reaction R01068 (fbaA), as in step 5 of module M00165.
5) Glycerone phosphate <=> D-Glyceraldehyde 3-phosphate. Reaction R01015 (tpiA), as in step 1 of module M00002.
6) D-Glyceraldehyde 3-phosphate <=> 3-Phospho-D-glyceroyl phosphate. Reaction R01061 (gap), as in step 2 of module M00002.
7) 3-Phospho-D-glyceroyl phosphate <=> 3-Phospho-D-glycerate. Reaction R01512.
8) 3-Phospho-D-glycerate <=> 2-Phospho-D-glycerate. Reaction R01518.
9) 2-Phospho-D-glycerate <=> Phosphoenolpyruvate. Reaction R00658 (eno), as in step 5 of module M00002.
10) Phosphoenolpyruvate => Pyruvate. Reaction R00200 (pyk), as in step 6 of module M00002.

Glycine cleavage system (module M00621, partly present)
1) Glycine + Lipoylprotein => [Protein]-S8-aminomethyldihydrolipoyllysine + CO2. Reaction R03425.
2) [Protein]-S8-aminomethyldihydrolipoyllysine + Tetrahydrofolate <=> Dihydrolipoylprotein + 5,10-Methylenetetrahydrofolate + Ammonia (R04125, EC 2.1.2.10). Catalysed by glycine cleavage system T protein (aminomethyltransferase): gcvT (P5P86_13395).
3) Dihydrolipoylprotein => Lipoylprotein. Dihydrolipoylprotein + NAD+ <=> Lipoylprotein + NADH + H+ (R03815, EC 1.8.1.4). Catalysed by dihydrolipoyl dehydrogenase: lpdA (P5P86_17220).
4) From the substrate of step 2: Glycine + Tetrahydrofolate => Ammonia + 5,10-Methylenetetrahydrofolate. Glycine + Tetrahydrofolate + NAD+ <=> 5,10-Methylenetetrahydrofolate + Ammonia + CO2 + NADH + H+ (R01221, EC 1.4.1.27). Catalysed by dihydrolipoyl dehydrogenase: lpdA; glycine cleavage system T protein (aminomethyltransferase): gcvT; glycine cleavage system H protein: gcvH (P5P86_11465).

Serine biosynthesis, glycerate-3P => serine (module M00020, partly present)
1) 3-Phospho-D-glycerate => 3-Phosphonooxypyruvate. Reaction R01513.
2) 3-Phosphonooxypyruvate => O-Phospho-L-serine. O-Phospho-L-serine + 2-Oxoglutarate <=> 3-Phosphonooxypyruvate + L-Glutamate (R04173, EC 2.6.1.52). Catalysed by phosphoserine aminotransferase: serC (P5P86_18795).
3) O-Phospho-L-serine => L-Serine. O-Phospho-L-serine + H2O <=> L-Serine + Orthophosphate (R00582, EC 3.1.3.3). Catalysed by phosphoserine phosphatase: serB (P5P86_12915).

Further reactions
* Succinate <=> Fumarate. Quinone + Succinate <=> Hydroquinone + Fumarate (R02164, EC 1.3.5.1). Catalysed by succinate dehydrogenase flavoprotein subunit: P5P86_17395.
* L-erythro-3-Methylmalyl-CoA <=> 2-Methylfumaryl-CoA. L-erythro-3-Methylmalyl-CoA <=> 2-Methylfumaryl-CoA + H2O (R05076, EC 4.2.1.148). Catalysed by 2-methylfumaryl-CoA hydratase: P5P86_16095.
* Acetoacetyl-CoA <=> Acetyl-CoA. 2 Acetyl-CoA <=> CoA + Acetoacetyl-CoA (R00238, EC 2.3.1.9). Catalysed by acetyl-CoA C-acetyltransferase: P5P86_02470, P5P86_14735.
* Succinate <=> Succinyl-CoA. ATP + Succinate + CoA <=> ADP + Orthophosphate + Succinyl-CoA (R00405, EC 6.2.1.5). Catalysed by succinyl-CoA synthetase alpha subunit: sucD (P5P86_17500); succinyl-CoA synthetase beta subunit: sucC (P5P86_17505).
* 2-Oxoglutarate <=> Isocitrate. Isocitrate + NADP+ <=> 2-Oxoglutarate + CO2 + NADPH + H+ (R00267, EC 1.1.1.42). Catalysed by isocitrate dehydrogenase: P5P86_17455.
* 5,10-Methylenetetrahydrofolate => 5-Methyltetrahydrofolate. 5-Methyltetrahydrofolate + NAD+ <=> 5,10-Methylenetetrahydrofolate + NADH + H+ (R07168, EC 1.5.1.54). Catalysed by methylenetetrahydrofolate reductase (NADH): metF (P5P86_08435).
* Pyruvate => Acetyl-CoA. Pyruvate + CoA + NAD+ <=> Acetyl-CoA + CO2 + NADH + H+ (R00209, EC 1.2.1.104). Catalysed by pyruvate dehydrogenase E1 component: aceE (P5P86_14010); dihydrolipoyl dehydrogenase: lpdA; pyruvate dehydrogenase E2 component (dihydrolipoyllysine-residue acetyltransferase): sucB (P5P86_13410).
* Crotonoyl-CoA => Butanoyl-CoA. Butanoyl-CoA + NADP+ <=> Crotonoyl-CoA + NADPH + H+ (R09738, EC 1.3.1.86). Catalysed by crotonyl-CoA reductase: ccrA (P5P86_14750).
* 2-Oxoglutarate => Succinyl-CoA. 2-Oxoglutarate + CoA + NAD+ <=> Succinyl-CoA + CO2 + NADH + H+ (R08549, EC 1.2.1.105). Catalysed by dihydrolipoyl dehydrogenase: lpdA.
* alpha-D-Glucose 6-phosphate <=> beta-D-Fructose 6-phosphate (R02740, EC 5.3.1.9). Catalysed by glucose-6-phosphate isomerase: pgi.
* L-Serine => Ammonia + Pyruvate. L-Serine <=> Pyruvate + Ammonia (R00220, EC 4.3.1.19). Catalysed by threonine dehydratase: ilvA (P5P86_05980).
* Formate => CO2. Formate + NAD+ <=> H+ + CO2 + NADH (R00519, EC 1.17.1.9). Catalysed by formate dehydrogenase major subunit: fdh (P5P86_10945).
* Links beta-D-Glucose and D-Glucono-1,5-lactone. beta-D-Glucose + NAD+ <=> D-Glucono-1,5-lactone + NADH + H+ (R01520, EC 1.1.1.47). Catalysed by glucose 1-dehydrogenase: P5P86_13735.
* Links beta-D-Glucose and D-Glucono-1,5-lactone. beta-D-Glucose + NADP+ <=> D-Glucono-1,5-lactone + NADPH + H+ (R01521, EC 1.1.1.47). Catalysed by glucose 1-dehydrogenase: P5P86_13735.

Modules complete in this genome
* Citrate cycle, first carbon oxidation, oxaloacetate => 2-oxoglutarate (M00010)
* Citrate cycle, second carbon oxidation, 2-oxoglutarate => oxaloacetate (M00011)
* Glycolysis, core module involving three-carbon compounds (M00002)
* Pentose phosphate pathway, oxidative phase, glucose-6P => ribulose-5P (M00006)
* Pentose phosphate pathway, non-oxidative phase, fructose-6P => ribose-5P (M00007)
* Entner-Doudoroff pathway, glucose-6P => glyceraldehyde-3P + pyruvate (M00008)
* Pyruvate oxidation, pyruvate => acetyl-CoA (M00307)
